Naphthalene degradation - Streptomyces sp. 769
KEGG pathway stre00626
Organism: Streptomyces sp. 769 (Prokaryotes > Bacteria > Actinomycetota > Streptomyces)
Derived from the reference map by orthology, which does not show that the pathway is active here.
Class: Metabolism > Xenobiotics biodegradation and metabolism

## Reactions
  1-Hydroxymethylnaphthalene => 1-Naphthaldehyde. 1-Hydroxymethylnaphthalene + NAD+ <=> 1-Naphthaldehyde + NADH + H+ (R06917, EC 1.1.1.1). Catalysed by S-(hydroxymethyl)glutathione dehydrogenase / alcohol dehydrogenase: GZL_06822, GZL_06210; alcohol dehydrogenase, propanol-preferring: GZL_01178.
  (2-Naphthyl)methanol => 2-Naphthaldehyde. (2-Naphthyl)methanol + NAD+ <=> 2-Naphthaldehyde + NADH + H+ (R06927, EC 1.1.1.1). Catalysed by S-(hydroxymethyl)glutathione dehydrogenase / alcohol dehydrogenase: GZL_06822, GZL_06210; alcohol dehydrogenase, propanol-preferring: GZL_01178.
